Pathway: Streptomycin biosynthesis - Bacillus amyloliquefaciens DSM 7
KEGG pathway bao00521
Organism: Bacillus amyloliquefaciens DSM 7 (Prokaryotes > Bacteria > Bacilli > Bacillus)
Genes are placed on KEGG's reference pathway by orthology. The organism may not use every step.
Class: Metabolism > Biosynthesis of other secondary metabolites

dTDP-L-Rha biosynthesis, Glc-1P => dTDP-L-Rha (module M00793, complete in this genome):
Step 1: D-Glucose 1-phosphate => dTDP-glucose. dTTP + D-Glucose 1-phosphate <=> Diphosphate + dTDP-glucose (R02328, EC 2.7.7.24). Catalysed by glucose-1-phosphate thymidylyltransferase: spsI (BAMF_3619).
Step 2: dTDP-glucose => dTDP-4-oxo-6-deoxy-D-glucose. dTDP-glucose <=> dTDP-4-oxo-6-deoxy-D-glucose + H2O (R06513, EC 4.2.1.46). Catalysed by dTDP-glucose 4,6-dehydratase: spsJ (BAMF_3618).
Step 3: dTDP-4-oxo-6-deoxy-D-glucose <=> dTDP-4-dehydro-beta-L-rhamnose (R06514, EC 5.1.3.13). Catalysed by dTDP-4-dehydrorhamnose 3,5-epimerase: spsL (BAMF_3616).
Step 4: dTDP-4-dehydro-beta-L-rhamnose => dTDP-L-rhamnose. dTDP-L-rhamnose + NADP+ <=> dTDP-4-dehydro-beta-L-rhamnose + NADPH + H+ (R02777, EC 1.1.1.133). Catalysed by dTDP-4-dehydrorhamnose reductase: spsK (BAMF_3617).

Further reactions:
  D-Glucose 1-phosphate <=> D-Glucose 6-phosphate (R08639, EC 5.4.2.2). Catalysed by phosphoglucomutase: pgcA (BAMF_1027).
  1D-myo-Inositol 3-phosphate => myo-Inositol. 1D-myo-Inositol 3-phosphate + H2O <=> myo-Inositol + Orthophosphate (R01187, EC 3.1.3.25). Catalysed by myo-inositol-1(or 4)-monophosphatase: yktc1 (BAMF_0160), suhB (BAMF_1544).
  myo-Inositol => 2,4,6/3,5-Pentahydroxycyclohexanone. myo-Inositol + NAD+ <=> 2,4,6/3,5-Pentahydroxycyclohexanone + NADH + H+ (R01183, EC 1.1.1.18). Catalysed by myo-inositol 2-dehydrogenase / D-chiro-inositol 1-dehydrogenase: iolG (BAMF_3782).
  D-Glucose => D-Glucose 6-phosphate. ATP + D-Glucose <=> ADP + D-Glucose 6-phosphate (R00299, EC 2.7.1.2). Catalysed by glucokinase: glcK (BAMF_2386).

Modules complete in this genome:
  dTDP-L-Rha biosynthesis, Glc-1P => dTDP-L-Rha (M00793)
